A KEGG organism pathway
Organism: Aquimarina sp. AD10 (Prokaryotes > Bacteria > Bacteroidota > Aquimarina)
Genes are placed on KEGG's reference pathway by orthology. The organism may not use every step.

Reaction sequence 1
Step 1: Acetyl-CoA + Oxaloacetate <=> Citrate. Citrate + CoA <=> Acetyl-CoA + H2O + Oxaloacetate (R00351, EC 2.3.3.1). Catalysed by citrate synthase: D1816_22315.
Step 2: Citrate <=> cis-Aconitate. Citrate <=> cis-Aconitate + H2O (R01325, EC 4.2.1.3). Catalysed by aconitate hydratase: D1816_09590; aconitate hydratase 2 / 2-methylisocitrate dehydratase: D1816_09595.
Step 3: cis-Aconitate <=> Isocitrate. Isocitrate <=> cis-Aconitate + H2O (R01900, EC 4.2.1.3). Catalysed by aconitate hydratase: D1816_09590; aconitate hydratase 2 / 2-methylisocitrate dehydratase: D1816_09595.
Step 4: Isocitrate => Glyoxylate. Isocitrate <=> Succinate + Glyoxylate (R00479, EC 4.1.3.1). Catalysed by isocitrate/methylisocitrate lyase: D1816_20785.
Step 5: Acetyl-CoA + Glyoxylate <=> (S)-Malate. (S)-Malate + CoA <=> Acetyl-CoA + H2O + Glyoxylate (R00472, EC 2.3.3.9). Catalysed by malate synthase: D1816_20390.
Step 6: (S)-Malate <=> Oxaloacetate. (S)-Malate + NAD+ <=> Oxaloacetate + NADH + H+ (R00342, EC 1.1.1.37). Catalysed by malate dehydrogenase: mdh (D1816_10435).

Reaction sequence 2 (genes listed for only part of it)
Step 1: D-Ribulose 1,5-bisphosphate => 2-Phosphoglycolate + 3-Phospho-D-glycerate. Reaction R03140. No gene is listed for this step.
Step 2: 2-Phosphoglycolate => Glycolate. Reaction R01334. No gene is listed for this step.
Step 3: Glycolate + Oxygen <=> Glyoxylate + Hydrogen peroxide. Reaction R00475. No gene is listed for this step.
Step 4: Hydrogen peroxide => Oxygen. 2 Hydrogen peroxide <=> Oxygen + 2 H2O (R00009, EC 1.11.1.6). Catalysed by catalase: D1816_12315, D1816_10360.
Step 5: From the product of step 3: Glyoxylate + L-Glutamate => 2-Oxoglutarate + Glycine. Glycine + 2-Oxoglutarate <=> Glyoxylate + L-Glutamate (R00372, EC 2.6.1.44). Catalysed by alanine-glyoxylate transaminase / serine-glyoxylate transaminase / serine-pyruvate transaminase: D1816_08990.
* Alternative to step 5: Glyoxylate => Glycine. L-Alanine + Glyoxylate <=> Pyruvate + Glycine (R00369, EC 2.6.1.44). Catalysed by alanine-glyoxylate transaminase / serine-glyoxylate transaminase / serine-pyruvate transaminase: D1816_08990.
Step 6: Glycine => L-Serine. 5,10-Methylenetetrahydrofolate + Glycine + H2O <=> Tetrahydrofolate + L-Serine (R00945, EC 2.1.2.1). Catalysed by glycine hydroxymethyltransferase: D1816_25385.
Step 7: L-Serine + Glyoxylate <=> Hydroxypyruvate + Glycine (R00588, EC 2.6.1.45). Catalysed by alanine-glyoxylate transaminase / serine-glyoxylate transaminase / serine-pyruvate transaminase: D1816_08990.
Step 8: Hydroxypyruvate => D-Glycerate. Reaction R01388 or R01392. No gene is listed for this step.
Step 9: D-Glycerate => 3-Phospho-D-glycerate. Reaction R01514. No gene is listed for this step.
Step 10: From the product of step 7: Glycine => Ammonia. Glycine + Tetrahydrofolate + NAD+ <=> 5,10-Methylenetetrahydrofolate + Ammonia + CO2 + NADH + H+ (R01221, EC 1.4.1.27). Catalysed by glycine cleavage system P protein (glycine dehydrogenase): gcvP (D1816_21920); dihydrolipoyl dehydrogenase: lpdA (D1816_04935), lpdA (D1816_25410); glycine cleavage system T protein (aminomethyltransferase): gcvT (D1816_05075); glycine cleavage system H protein: gcvH (D1816_12820).

Reaction sequence 3
Step 1: Propanoyl-CoA => (S)-Methylmalonyl-CoA. ATP + Propanoyl-CoA + HCO3- <=> ADP + Orthophosphate + (S)-Methylmalonyl-CoA (R01859, EC 6.4.1.3). Catalysed by propionyl-CoA carboxylase beta subunit: D1816_00670.
Step 2: (S)-Methylmalonyl-CoA => (R)-Methylmalonyl-CoA. (R)-Methylmalonyl-CoA <=> (S)-Methylmalonyl-CoA (R02765, EC 5.1.99.1). Catalysed by methylmalonyl-CoA/ethylmalonyl-CoA epimerase: mce (D1816_17330).
Step 3: (R)-Methylmalonyl-CoA <=> Succinyl-CoA (R00833, EC 5.4.99.2). Catalysed by methylmalonyl-CoA mutase: D1816_08795, D1816_08805.

Further reactions
* Acetyl-CoA => Acetoacetyl-CoA. 2 Acetyl-CoA <=> CoA + Acetoacetyl-CoA (R00238, EC 2.3.1.9). Catalysed by acetyl-CoA C-acetyltransferase: D1816_20085, D1816_05795.
* (2S)-Ethylmalonyl-CoA <=> (2R)-Ethylmalonyl-CoA (R09979, EC 5.1.99.1). Catalysed by methylmalonyl-CoA/ethylmalonyl-CoA epimerase: mce.
* Glycolaldehyde <=> Glycolate. Glycolaldehyde + NAD+ + H2O <=> Glycolate + NADH + H+ (R01333, EC 1.2.1.21). Catalysed by lactaldehyde dehydrogenase / glycolaldehyde dehydrogenase: D1816_23660.
* L-Glutamate => L-Glutamine. ATP + L-Glutamate + Ammonia <=> ADP + Orthophosphate + L-Glutamine (R00253, EC 6.3.1.2). Catalysed by glutamine synthetase: D1816_23075, D1816_23080.
* Hydroxypyruvate <=> 2-Hydroxy-3-oxopropanoate (R01394, EC 5.3.1.22). Catalysed by hydroxypyruvate isomerase: D1816_00570.
* Acetate => Acetyl-CoA. ATP + Acetate + CoA <=> AMP + Diphosphate + Acetyl-CoA (R00235, EC 6.2.1.1). Catalysed by acetyl-CoA synthetase: acs (D1816_00620).
* 4-Hydroxy-2-oxoglutarate <=> Pyruvate + Glyoxylate (R00470, EC 4.1.3.42). Catalysed by 2-dehydro-3-deoxyphosphogluconate aldolase / (4S)-4-hydroxy-2-oxoglutarate aldolase: D1816_23595, D1816_00430, D1816_09325.
* N-Formylderivatives => Formate. 10-Formyltetrahydrofolate + H2O <=> Formate + Tetrahydrofolate (R00944, EC 3.5.1.10). Catalysed by formyltetrahydrofolate deformylase: purU (D1816_23860).
* meso-Tartaric acid <=> 2-Hydroxy-3-oxosuccinate. meso-Tartaric acid + NAD+ <=> 2-Hydroxy-3-oxosuccinate + NADH + H+ (R02545, EC 1.1.1.93). Catalysed by tartrate dehydrogenase/decarboxylase / D-malate dehydrogenase: D1816_12915.
* (R,R)-Tartaric acid <=> 2-Hydroxy-3-oxosuccinate. (R,R)-Tartaric acid + NAD+ <=> 2-Hydroxy-3-oxosuccinate + NADH + H+ (R06180, EC 1.1.1.93). Catalysed by tartrate dehydrogenase/decarboxylase / D-malate dehydrogenase: D1816_12915.

Compounds on the reference map, across all species
Oxygen; CO2; Ammonia; Pyruvate; Acetyl-CoA; L-Glutamate; 2-Oxoglutarate; Hydrogen peroxide; Acetate; Oxaloacetate; Glycine; Succinate; Glyoxylate; Formate; L-Glutamine; L-Serine; Succinyl-CoA; Propanoyl-CoA; Glycerone phosphate; Butanoyl-CoA; (S)-Malate; Citrate; Glycolate; Hydroxypyruvate; 3-Phospho-D-glycerate; Oxalate; D-Glycerate; Glycolaldehyde; Isocitrate; Oxalyl-CoA; Acetoacetyl-CoA; cis-Aconitate; meso-Tartaric acid; 2-Phospho-D-glycerate; (S)-Methylmalonyl-CoA; Formyl-CoA; Crotonoyl-CoA; Pentanoyl-CoA; (R,R)-Tartaric acid; Dihydroxyfumarate; 2-Phosphoglycolate; 4-Hydroxy-2-oxoglutarate; 2-Hydroxy-3-oxopropanoate; D-Ribulose 1,5-bisphosphate; (R)-Methylmalonyl-CoA; Ethylene glycol; Mesaconate; 3-Ethylmalate; 3-Oxalomalate; 3-Propylmalate; Formyl phosphate; 2-Hydroxy-3-oxoadipate; 2-Hydroxy-3-oxosuccinate; trans-2,3-Epoxysuccinate; (R)-3-Hydroxybutanoyl-CoA; L-threo-3-Methylaspartate; L-Malyl-CoA; L-erythro-3-Methylmalyl-CoA; 2-Methylfumaryl-CoA; N-Formylderivatives; (2S)-Ethylmalonyl-CoA; (2S)-Methylsuccinyl-CoA; (2R)-Ethylmalonyl-CoA; D-Ribulose 1-phosphate

Name of this pathway: Glyoxylate and dicarboxylate metabolism - Aquimarina sp. AD10
KEGG pathway aqd00630
Class: Metabolism > Carbohydrate metabolism

Modules complete in this genome
* Glyoxylate cycle (M00012)
* Glycine cleavage system (M00621)

Related pathways
* Glycolysis / Gluconeogenesis; Citrate cycle (TCA cycle); Pentose phosphate pathway; Ascorbate and aldarate metabolism; Fatty acid degradation; Purine metabolism; Alanine, aspartate and glutamate metabolism; Glycine, serine and threonine metabolism; Pyruvate metabolism; Carbon fixation by Calvin cycle; Vitamin B6 metabolism; Nitrogen metabolism
